target_model_Cluster25_nrps_ladderane_arylpolyene (kaist-sbml/gem): Cofactor and Prosthetic Group Biosynthesis (part 1 of 2)
Organism: an organism or community that the file does not name
197 reactions and 185 genes.

1. 4-amino-4-deoxychorismate synthase, EC 2.6.1.85
   L-Glutamine + chorismate => L-Glutamate + 4-amino-4-deoxychorismate  (cytoplasm)
   Genes: SAP1_RS22490 or SAP1_RS06405

2. 4-aminobenzoate synthase, EC 4.1.3.38
   4-amino-4-deoxychorismate => 4-Aminobenzoate + H+ + Pyruvate  (cytoplasm)

3. dihydropteroate synthase, EC 2.5.1.15
   6-hydroxymethyl-dihydropterin pyrophosphate + 4-Aminobenzoate => Dihydropteroate + Diphosphate  (cytoplasm)
   Genes: SAP1_RS24205

4. dihydrofolate synthase, EC 6.3.2.12, 6.3.2.17
   L-Glutamate + ATP + Dihydropteroate => ADP + H+ + 7,8-Dihydrofolate + Phosphate  (cytoplasm)
   Genes: SAP1_RS28210

5. dihydrofolate reductase, EC 1.5.1.3
   7,8-Dihydrofolate + H+ + NADPH <=> 5,6,7,8-Tetrahydrofolate + NADP+  (cytoplasm)

6. 1-deoxy-D-xylulose 5-phosphate synthase, EC 2.2.1.7
   Pyruvate + Glyceraldehyde 3-phosphate + H+ => 1-deoxy-D-xylulose 5-phosphate + CO2  (cytoplasm)
   Genes: SAP1_RS10005 or SAP1_RS11800 or SAP1_RS08750

7. 1-deoxy-D-xylulose reductoisomerase, EC 1.1.1.267
   1-deoxy-D-xylulose 5-phosphate + NADPH + H+ => 2-C-methyl-D-erythritol 4-phosphate + NADP+  (cytoplasm)
   Genes: SAP1_RS13410

8. 2-C-methyl-D-erythritol 4-phosphate cytidylyltransferase, EC 2.7.7.60
   H+ + CTP + 2-C-methyl-D-erythritol 4-phosphate => 4-(cytidine 5'-diphospho)-2-C-methyl-D-erythritol + Diphosphate  (cytoplasm)
   Genes: SAP1_RS20565

9. 4-(cytidine 5'-diphospho)-2-C-methyl-D-erythritol kinase, EC 2.7.1.148
   4-(cytidine 5'-diphospho)-2-C-methyl-D-erythritol + ATP => 2-phospho-4-(cytidine 5'-diphospho)-2-C-methyl-D-erythritol + H+ + ADP  (cytoplasm)
   Genes: SAP1_RS18590

10. 2-C-methyl-D-erythritol 2,4-cyclodiphosphate synthase, EC 4.6.1.12
   2-phospho-4-(cytidine 5'-diphospho)-2-C-methyl-D-erythritol => 2-C-methyl-D-erythritol 2,4-cyclodiphosphate + CMP  (cytoplasm)
   Genes: SAP1_RS20560

11. 2C-methyl-D-erythritol 2,4 cyclodiphosphate dehydratase
   2-C-methyl-D-erythritol 2,4-cyclodiphosphate + NADH => 1-hydroxy-2-methyl-2-(E)-butenyl 4-diphosphate + H2O + NAD+  (cytoplasm)
   Genes: SAP1_RS13400 or SAP1_RS08755

12. 1-hydroxy-2-methyl-2-(E)-butenyl 4-diphosphate reductase (dmpp), EC 1.17.1.2
   H+ + 1-hydroxy-2-methyl-2-(E)-butenyl 4-diphosphate + NADH => H2O + NAD+ + Dimethylallyl diphosphate  (cytoplasm)
   Genes: SAP1_RS16685

13. dimethylallyltranstransferase, EC 2.5.1.1
   Dimethylallyl diphosphate + Isopentenyl diphosphate => Diphosphate + Geranyl diphosphate  (cytoplasm)
   Genes: SAP1_RS05630 or SAP1_RS15620 or SAP1_RS15665 or SAP1_RS06165 or SAP1_RS08775

14. geranyltranstransferase, EC 2.5.1.10
   Geranyl diphosphate + Isopentenyl diphosphate => Farnesyl diphosphate + Diphosphate  (cytoplasm)
   Genes: SAP1_RS05630 or SAP1_RS15620 or SAP1_RS15665 or SAP1_RS06165 or SAP1_RS08775

15. farnesyltranstransferase, EC 2.5.1.29
   Farnesyl diphosphate + Isopentenyl diphosphate => Geranylgeranyl diphosphate + Diphosphate  (cytoplasm)
   Genes: SAP1_RS05630 or SAP1_RS15620 or SAP1_RS15665 or SAP1_RS06165 or SAP1_RS08775

16. geranylgeranyltranstransferase, EC 2.5.1.81
   Geranylgeranyl diphosphate + Isopentenyl diphosphate => all-trans-Pentaprenyl diphosphate + Diphosphate  (cytoplasm)
   Genes: SAP1_RS25180 or SAP1_RS15620 or SAP1_RS08775

17. trans-pentaprenyltranstransferase
   all-trans-Pentaprenyl diphosphate + Isopentenyl diphosphate => all-trans-Hexaprenyl diphosphate + Diphosphate  (cytoplasm)
   Genes: SAP1_RS25180 or SAP1_RS15620 or SAP1_RS08775

18. trans-hexaprenyltranstransferase, EC 2.5.1.-
   all-trans-Hexaprenyl diphosphate + Isopentenyl diphosphate => all-trans-Heptaprenyl diphosphate + Diphosphate  (cytoplasm)
   Genes: SAP1_RS25180 or SAP1_RS15620 or SAP1_RS08775

19. trans-hexaprenyltranstransferase
   all-trans-Heptaprenyl diphosphate + Isopentenyl diphosphate => Diphosphate + all-trans-Octaprenyl diphosphate  (cytoplasm)
   Genes: SAP1_RS25180 or SAP1_RS15620 or SAP1_RS08775

20. trans-octaprenyltranstransferase
   all-trans-Octaprenyl diphosphate + Isopentenyl diphosphate => Diphosphate + all-trans-Nonaprenyl diphosphate  (cytoplasm)
   Genes: SAP1_RS25180 or SAP1_RS15620 or SAP1_RS08775

21. 1,4-dihydroxy-2-naphthoate nonaprenyltransferase
   all-trans-Nonaprenyl diphosphate + H+ + 1,4-Dihydroxy-2-naphthoate => 2-Demethylmenaquinol 9 + Diphosphate + CO2  (cytoplasm)

22. S-adenosylmethione:2-demthylmenaquinole methyltransferase (menaquinone 9)
   2-Demethylmenaquinol 9 + S-Adenosyl-L-methionine => S-Adenosyl-L-homocysteine + H+ + Menaquinol 9  (cytoplasm)
   Genes: SAP1_RS25010

23. Heme O synthase, EC 2.5.1.-
   Farnesyl diphosphate + H2O + Protoheme => Heme O + Diphosphate  (cytoplasm)
   Genes: SAP1_RS32580

24. Heme A synthase, EC 1.3
   Heme O + H2O => Heme A + 4 H+  (cytoplasm)
   Genes: SAP1_RS32600

25. Undecaprenyl diphosphate synthase, EC 2.5.1, 2.5.1.31, 2.5.1.
   Farnesyl diphosphate + 8 Isopentenyl diphosphate => Undecaprenyl diphosphate + 8 Diphosphate  (cytoplasm)
   Genes: SAP1_RS29125 or SAP1_RS16820

26. isopentenyl-diphosphate D-isomerase, EC 5.3.3.2
   Isopentenyl diphosphate <=> Dimethylallyl diphosphate  (cytoplasm)
   Genes: SAP1_RS08835

27. 1-hydroxy-2-methyl-2-(E)-butenyl 4-diphosphate reductase (ipdp), EC 1.17.1.2
   NADH + H+ + 1-hydroxy-2-methyl-2-(E)-butenyl 4-diphosphate => NAD+ + Isopentenyl diphosphate + H2O  (cytoplasm)
   Genes: SAP1_RS16685

28. thiazole phosphate synthesis
   dehydroglycine + ATP + H+ + IscS with bound sulfur + 1-deoxy-D-xylulose 5-phosphate + NADPH => IscS sulfur acceptor protein + NADP+ + Diphosphate + CO2 + AMP + 4-Methyl-5-(2-phosphoethyl)-thiazole + 2 H2O  (cytoplasm)
   Genes: SAP1_RS31460 and SAP1_RS15305 and SAP1_RS31220 and SAP1_RS14395

29. thiamine-phosphate diphosphorylase, EC 2.5.1.3
   2-Methyl-4-amino-5-hydroxymethylpyrimidine diphosphate + H+ + 4-Methyl-5-(2-phosphoethyl)-thiazole => Diphosphate + Thiamin monophosphate  (cytoplasm)
   Genes: SAP1_RS31485

30. thiamine-phosphate kinase, EC 2.7.4.16
   Thiamin monophosphate + ATP => Thiamine diphosphate + ADP  (cytoplasm)
   Genes: SAP1_RS13970

31. ISC/NIF Cysteine desulfuration
   L-Cysteine + IscS sulfur acceptor protein => L-Alanine + IscS with bound sulfur  (cytoplasm)
   Genes: SAP1_RS15305 or SAP1_RS31220 or SAP1_RS14395

32. alanine transaminase
   L-Alanine + Pyridoxal 5'-phosphate => Pyridoxamine 5'-phosphate + Pyruvate  (cytoplasm)
   Genes: SAP1_RS07935 or SAP1_RS14495 or SAP1_RS17750 or SAP1_RS15155

33. pyridoxamine 5'-phosphate oxidase, EC 1.4.3.5
   H2O + O2 + Pyridoxamine 5'-phosphate => Pyridoxal 5'-phosphate + Hydrogen peroxide + Ammonium  (cytoplasm)
   Genes: SAP1_RS20010

34. D-alanine transaminase
   D-Alanine + Pyridoxal 5'-phosphate => Pyruvate + Pyridoxamine 5'-phosphate  (cytoplasm)
   Genes: SAP1_RS07935 or SAP1_RS14495 or SAP1_RS17750 or SAP1_RS15155

35. 8-amino-7-oxononanoate synthase, EC 2.3.1.47
   Pimeloyl-[acyl-carrier protein] + L-Alanine => CO2 + 8-Amino-7-oxononanoate + acyl carrier protein  (cytoplasm)
   Genes: SAP1_RS08655 or SAP1_RS00965 or SAP1_RS36535

36. adenosylmethionine-8-amino-7-oxononanoate transaminase, EC 2.6.1.62
   8-Amino-7-oxononanoate + S-Adenosyl-L-methionine <=> S-Adenosyl-4-methylthio-2-oxobutanoate + 7,8-Diaminononanoate  (cytoplasm)
   Genes: SAP1_RS23595 or SAP1_RS17755 or SAP1_RS13645 or SAP1_RS36525

37. dethiobiotin synthase, EC 6.3.3.3
   CO2 + ATP + 7,8-Diaminononanoate => 3 H+ + Dethiobiotin + ADP + Phosphate  (cytoplasm)
   Genes: SAP1_RS36520

38. Biotin synthase
   Dethiobiotin + [2Fe-2S] iron-sulfur cluster + S-Adenosyl-L-methionine => 5'-Deoxyadenosine + L-Methionine + H+ + Biotin + [2Fe-1S] desulfurated iron-sulfur cluster  (cytoplasm)
   Genes: SAP1_RS36530

39. SUF [2Fe-2S] regeneration
   H2O + ATP + SufBCD scaffold complex + [2Fe-1S] desulfurated iron-sulfur cluster + SufSE with bound sulfur => SufSE sulfur acceptor complex + 5 H+ + ADP + Phosphate + SufBCD with bound [2Fe-2S] cluster  (cytoplasm)
   Genes: SAP1_RS32645 and SAP1_RS31275 and SAP1_RS32640 and SAP1_RS32630 and SAP1_RS32625

40. SUF [2Fe-2S] Synthesis II
   H2O + ATP + 2 SufSE with bound sulfur + FADH2 + 2 Fe2+ + SufBCD with bound [2Fe-2S] cluster => ADP + 2 SufSE sulfur acceptor complex + 7 H+ + FAD + SufBCD with two bound [2Fe-2S] clusters + Phosphate  (cytoplasm)
   Genes: SAP1_RS32645 and SAP1_RS31275 and SAP1_RS32640 and SAP1_RS32630 and SAP1_RS32625

41. SUF [4Fe-4S] Reduction
   SufBCD with two bound [2Fe-2S] clusters + 2 H+ + FADH2 => SufBCD with bound [4Fe-4S] cluster + FAD  (cytoplasm)
   Genes: SAP1_RS32640 and SAP1_RS32630 and SAP1_RS32625

42. SUF [4Fe-4S] Transfer
   SufBCD with bound [4Fe-4S] cluster + 4 H+ => [4Fe-4S] iron-sulfur cluster + SufBCD scaffold complex  (cytoplasm)
   Genes: SAP1_RS32640 and SAP1_RS32630 and SAP1_RS32625

43. Lipoate synthase
   [4Fe-4S] iron-sulfur cluster + 2 S-Adenosyl-L-methionine + NAD+ + octanoate (protein bound) => lipoate (protein bound) + NADH + 2 L-Methionine + [2Fe-2S] iron-sulfur cluster + 2 5'-Deoxyadenosine + 2 Fe2+  (cytoplasm)
   Genes: SAP1_RS31040

44. 5'-deoxyadenosine nuclosidase
   5'-Deoxyadenosine + H2O => 5'-deoxyribose + Adenine  (cytoplasm)

45. Ferrochelatase, EC 4.99.1.1
   Fe2+ + Protoporphyrin => Protoheme + 2 H+  (cytoplasm)
   Genes: SAP1_RS12605

46. SUF [2Fe-2S] Synthesis
   H2O + SufBCD scaffold complex + ATP + 2 Fe2+ + 2 SufSE with bound sulfur + FADH2 => FAD + 7 H+ + 2 SufSE sulfur acceptor complex + ADP + Phosphate + SufBCD with bound [2Fe-2S] cluster  (cytoplasm)
   Genes: SAP1_RS32645 and SAP1_RS31275 and SAP1_RS32640 and SAP1_RS32630 and SAP1_RS32625

47. SUF [2Fe-2S] Transfer
   4 H+ + SufBCD with bound [2Fe-2S] cluster => SufBCD scaffold complex + [2Fe-2S] iron-sulfur cluster  (cytoplasm)
   Genes: SAP1_RS32640 and SAP1_RS32630 and SAP1_RS32625

48. SUF Cysteine desulfuration
   L-Cysteine + SufSE sulfur acceptor complex => L-Alanine + SufSE with bound sulfur  (cytoplasm)
   Genes: SAP1_RS32645 or SAP1_RS31275

49. sirohydrochlorin ferrochelatase, EC 4.99.1.4
   Fe2+ + sirohydrochlorin => Siroheme + 3 H+  (cytoplasm)
   Genes: SAP1_RS34990

50. biotin-[acetyl-CoA-carboxylase] ligase, EC 6.2.1.11, 6.3.4.10, 6.3.4.11
   ATP + H+ + Biotin => Biotinyl-5'-AMP + Diphosphate  (cytoplasm)
   Genes: SAP1_RS17300

51. acyl-carrier-protein phosphodiesterase, EC 3.1.4.14
   H2O + acyl carrier protein => apoprotein + Pantetheine 4'-phosphate + H+  (cytoplasm)
   Genes: SAP1_RS22540

52. acyl-carrier protein synthase, EC 2.7.8.7
   CoA + apoprotein => acyl carrier protein + Adenosine 3',5'-bisphosphate + H+  (cytoplasm)
   Genes: SAP1_RS25695

53. pantetheine-phosphate adenylyltransferase, EC 2.7.7.3
   H+ + ATP + Pantetheine 4'-phosphate => Diphosphate + Dephospho-CoA  (cytoplasm)
   Genes: SAP1_RS13935

54. dephospho-CoA kinase, EC 2.7.1.24
   Dephospho-CoA + ATP => ADP + CoA + H+  (cytoplasm)
   Genes: SAP1_RS32180

55. MoaD sulfuration (nadh, assumed)
   NADH + IscS with bound sulfur + MoaD Protein with bound AMP => NAD+ + AMP + IscS sulfur acceptor protein + MoaD Protein with thiocarboxylate  (cytoplasm)
   Genes: SAP1_RS15935 and SAP1_RS15305 and SAP1_RS31220 and SAP1_RS14395

56. molybdopterin synthase
   Cu2+ + 2 MoaD Protein with thiocarboxylate + cyclic pyranopterin monophosphate => 2 MoaD Protein with carboxylate + 5 H+ + molybdopterin  (cytoplasm)
   Genes: SAP1_RS15935

57. molybdopterin synthase sulfurylase
   MoaD Protein with carboxylate + H+ + ATP => Diphosphate + MoaD Protein with bound AMP  (cytoplasm)
   Genes: SAP1_RS16050

58. molybdopterin adenylyltransferase, EC 2.7.7.75
   H+ + ATP + molybdopterin => adenylated molybdopterin + Diphosphate  (cytoplasm)
   Genes: SAP1_RS19020

59. bis-molybdenum cofactor synthase
   molybdenum cofactor + adenylated molybdopterin => Cu2+ + bis-molybdenum cofactor + AMP  (cytoplasm)
   Genes: SAP1_RS19030

60. bis-molybdopterin guanine dinucleotide synthase (single GDP)
   GTP + bis-molybdenum cofactor + H+ => bis-molybdopterin mono-guanine dinucleotide + Diphosphate  (cytoplasm)
   Genes: SAP1_RS22645

61. bis-molybdopterin guanine dinucleotide synthase
   bis-molybdopterin mono-guanine dinucleotide + GTP + H+ => Diphosphate + bis-molybdopterin guanine dinucleotide  (cytoplasm)
   Genes: SAP1_RS22645

62. tungsten bispterin cofactor synthase
   adenylated molybdopterin + tungsten binding cofactor => Cu2+ + AMP + tungsten bispterin cofactor  (cytoplasm)
   Genes: SAP1_RS19030

63. tungsten bispterin guanine dinucleotide synthase (single GDP)
   GTP + tungsten bispterin cofactor + H+ => tungsten bispterin cofactor mono-guanine dinucleotide + Diphosphate  (cytoplasm)
   Genes: SAP1_RS22645

64. tungsten bispterin guanine dinucleotide synthase
   tungsten bispterin cofactor mono-guanine dinucleotide + H+ + GTP => Diphosphate + tungsten bispterin cofactor guanine dinucleotide  (cytoplasm)
   Genes: SAP1_RS22645

65. molybdenum cofactor synthase
   adenylated molybdopterin + 2 H+ + Molybdate => H2O + Cu2+ + molybdenum cofactor + AMP  (cytoplasm)
   Genes: SAP1_RS19030

66. molybdopterin guanine dinucleotide synthase
   molybdenum cofactor + H+ + GTP => molybdopterin guanine dinucleotide + Diphosphate  (cytoplasm)
   Genes: SAP1_RS22645

67. tungsten pterin cofactor synthase
   adenylated molybdopterin + 2 H+ + tungstate => H2O + Cu2+ + AMP + tungsten binding cofactor  (cytoplasm)
   Genes: SAP1_RS19030

68. Glutamyl-tRNA synthetase, EC 6.1.1, 6.1.1.17, 6.1.1.24
   tRNA (Glu) + L-Glutamate + ATP => L-Glutamyl-tRNA(Glu) + Diphosphate + AMP  (cytoplasm)
   Genes: SAP1_RS14075

69. glutamyl-tRNA reductase, EC 1.2.1.70
   H+ + L-Glutamyl-tRNA(Glu) + NADPH => tRNA (Glu) + L-Glutamate 1-semialdehyde + NADP+  (cytoplasm)
   Genes: SAP1_RS24555

70. glutamate-1-semialdehyde aminotransferase, EC 5.4.3.8
   L-Glutamate 1-semialdehyde <=> 5-Amino-4-oxopentanoate  (cytoplasm)
   Genes: SAP1_RS24830

71. porphobilinogen synthase, EC 4.2.1.24
   2 5-Amino-4-oxopentanoate => Porphobilinogen + H+ + 2 H2O  (cytoplasm)
   Genes: SAP1_RS24570

72. hydroxymethylbilane synthase, EC 2.5.1.61, 4.3.1.8
   4 Porphobilinogen + H2O => Hydroxymethylbilane + 4 Ammonium  (cytoplasm)
   Genes: SAP1_RS24560 or SAP1_RS05710

73. uroporphyrinogen-III synthase, EC 4.2.1.75
   Hydroxymethylbilane => Uroporphyrinogen III + H2O  (cytoplasm)
   Genes: SAP1_RS24565

74. uroporphyrinogen methyltransferase, EC 2.1.1.107
   Uroporphyrinogen III + 2 S-Adenosyl-L-methionine => H+ + dihydrosirohydrochlorin + 2 S-Adenosyl-L-homocysteine  (cytoplasm)
   Genes: SAP1_RS34990

75. precorrin-2 C20-methyltransferase, EC 2.1.1.130
   dihydrosirohydrochlorin + S-Adenosyl-L-methionine => Precorrin 3A + S-Adenosyl-L-homocysteine + H+  (cytoplasm)
   Genes: SAP1_RS33055

76. precorrin-3B synthase
   Precorrin 3A + H+ + 0.5 O2 => Precorrin 3B  (cytoplasm)

77. precorrin-3B C17-methyltransferase, EC 2.1.1.131
   Precorrin 3B + S-Adenosyl-L-methionine => S-Adenosyl-L-homocysteine + 3 H+ + Precorrin 4  (cytoplasm)
   Genes: SAP1_RS33035

78. precorrin-4 C11-methyltransferase, EC 2.1.1.133
   S-Adenosyl-L-methionine + Precorrin 4 => H+ + S-Adenosyl-L-homocysteine + Precorrin 5  (cytoplasm)
   Genes: SAP1_RS33045

79. precorrin-6A synthase
   Precorrin 5 + H2O + S-Adenosyl-L-methionine => Precorrin 6A + S-Adenosyl-L-homocysteine + H+ + Acetate  (cytoplasm)
   Genes: SAP1_RS08510

80. precorrin-6A reductase, EC 1.3.1.54
   NADPH + H+ + Precorrin 6A => Precorrin 6B + NADP+  (cytoplasm)
   Genes: SAP1_RS08520

81. precorrin-6Y C5,15-methyltransferase (decarboxylating), EC 2.1.1.132
   2 S-Adenosyl-L-methionine + Precorrin 6B => 2 S-Adenosyl-L-homocysteine + CO2 + 2 H+ + Precorrin 8  (cytoplasm)
   Genes: SAP1_RS34980 or SAP1_RS33040

82. precorrin-8X methylmutase, EC 5.4.99.61
   Precorrin 8 + H+ => Hydrogenobyrinate  (cytoplasm)
   Genes: SCO3282

83. hydrogenobyrinic acid a,c-diamide synthase (glutamine-hydrolysing)
   H2O + 2 ATP + Hydrogenobyrinate + 2 L-Glutamine => 2 H+ + 2 L-Glutamate + Hydrogenobyrinate a,c diamide + Diphosphate + 2 ADP  (cytoplasm)
   Genes: SAP1_RS33060

84. O-Phospho-4-hydroxy-L-threonine:2-oxoglutarate aminotransferase, EC 2.6.1.52
   2-Oxo-3-hydroxy-4-phosphobutanoate + L-Glutamate <=> O-Phospho-4-hydroxy-L-threonine + 2-Oxoglutarate  (cytoplasm)
   Genes: SAP1_RS20125

85. 4-Hydroxy-L-threonine synthase, EC 4.2.3, 4.2.3.1
   H2O + O-Phospho-4-hydroxy-L-threonine => Phosphate + 4-Hydroxy-L-threonine  (cytoplasm)
   Genes: SAP1_RS15200 or SAP1_RS20380

86. cobaltochelatase, EC 6.6.1.2
   H2O + ATP + Hydrogenobyrinate a,c diamide + Co2+ => 2 H+ + Cob(II)yrinate a,c diamide + ADP + Phosphate  (cytoplasm)
   Genes: SAP1_RS33075

87. cob(II)yrinic acid a,c-diamide reductase
   NADH + 2 Cob(II)yrinate a,c diamide => 2 Cob(I)yrinate a,c diamide + NAD+ + H+  (cytoplasm)

88. cob(I)yrinic acid a,c-diamide adenosyltransferase, EC 2.5.1.17
   Cob(I)yrinate a,c diamide + ATP + H+ => Inorganic triphosphate + Adenosyl cobyrinate diamide  (cytoplasm)
   Genes: SAP1_RS33065

89. adenosylcobyric acid synthase (glutamine-hydrolysing), EC 6.3.5.10
   4 H2O + 4 ATP + Adenosyl cobyrinate diamide + 4 L-Glutamine => adenosyl-cobyric acid + 4 ADP + 4 L-Glutamate + 4 H+ + 4 Phosphate  (cytoplasm)
   Genes: SAP1_RS33080

90. adenosylcobinamide-phosphate synthase, EC 6.3.1.10
   adenosyl-cobyric acid + ATP + 1-Aminopropan-2-ol => H+ + ADP + Adenosyl cobinamide + Phosphate  (cytoplasm)
   Genes: SAP1_RS33085

91. Adenosyl cobinamide kinase, EC 2.7.1.156
   Adenosyl cobinamide + ATP => Adenosyl cobinamide phosphate + H+ + ADP  (cytoplasm)
   Genes: SAP1_RS31150

92. Adenosyl cobinamide phosphate guanyltransferase, EC 2.7.7.62
   Adenosyl cobinamide phosphate + H+ + GTP => Adenosine-GDP-cobinamide + Diphosphate  (cytoplasm)
   Genes: SAP1_RS31150

93. Adenosylcobalamin 5'-phosphate synthase, EC 2.7.8.26
   N1-(alpha-D-ribosyl)-5,6-dimethylbenzimidazole + Adenosine-GDP-cobinamide => GMP + Adenosylcobalamin + H+  (cytoplasm)
   Genes: SAP1_RS31120

94. Cobinamide adenyltransferase, EC 2.5.1.17
   Cobinamide + H+ + ATP <=> Adenosyl cobinamide + Inorganic triphosphate  (cytoplasm)
   Genes: SAP1_RS33065

95. adenosylcobinamide-phosphate synthase, EC 6.3.1.10
   adenosyl-cobyric acid + D-1-Aminopropan-2-ol O-phosphate + ATP => H+ + Adenosyl cobinamide phosphate + ADP + Phosphate  (cytoplasm)
   Genes: SAP1_RS33085

96. sirohydrochlorin cobaltochelatase, EC 4.99.1.3
   dihydrosirohydrochlorin + Co2+ => 3 H+ + cobalt-precorrin 2  (cytoplasm)
   Genes: SAP1_RS11260 or SAP1_RS33025

97. cobalt-precorrin-2 C20-methyltransferase, EC 2.1.1.151
   cobalt-precorrin 2 + S-Adenosyl-L-methionine => cobalt-precorrin 3 + H+ + S-Adenosyl-L-homocysteine  (cytoplasm)
   Genes: SAP1_RS33055

98. cobalt-precorrin-3B C17-methyltransferase, EC 2.1.1.131
   S-Adenosyl-L-methionine + cobalt-precorrin 3 => cobalt-precorrin 4 + S-Adenosyl-L-homocysteine  (cytoplasm)
   Genes: SAP1_RS33035

99. cobalt-precorrin-4 C11-methyltransferase, EC 2.1.1.133
   cobalt-precorrin 4 + S-Adenosyl-L-methionine => cobalt-precorrin 5 + S-Adenosyl-L-homocysteine + H+  (cytoplasm)
   Genes: SAP1_RS33045

100. cobalt-precorrin-5 C1-methyltransferase, EC 2.1.1.-
   H2O + S-Adenosyl-L-methionine + cobalt-precorrin 5 => cobalt-precorrin 6 + H+ + Acetaldehyde + S-Adenosyl-L-homocysteine  (cytoplasm)
   Genes: SAP1_RS33035

101. cobalt-precorrin-6A reductase, EC 1.3.1.54
   cobalt-precorrin 6 + H+ + NADPH => cobalt-dihydro-precorrin 6 + NADP+  (cytoplasm)
   Genes: SAP1_RS08520